One subsystem of Lactobacillus gasseri strain AL5 (Tjmoutinho/Lactobacillus), a genome-scale metabolic model of Lactobacillus gasseri: 6 reactions and 7 genes.
The model file names no subsystems; reactions are grouped by the subsystem or pathway that their identifiers have in BiGG, VMH, KEGG or MetaCyc, so a group may be only a fragment of its pathway.

- ATP + L-Fucose <-> ADP + H+ + L-Fucose 1-phosphate in the cytosol. ATP:6-deoxy-L-galactose 1-phosphotransferase (EC 2.7.1.52), encoded by 1596__SBML_DOT2SBML_DOT__peg_._1781.
- ATP + D-Fructose <-> ADP + H+ + D-fructose-1-phosphate in the cytosol. ATP:D-fructose 1-phosphotransferase (EC 2.7.1.3), encoded by 1596__SBML_DOT2SBML_DOT__peg_._1728.
- ATP + D-fructose-1-phosphate <-> ADP + H+ + D-fructose-1,6-bisphosphate in the cytosol. ATP:D-fructose-1-phosphate 6-phosphotransferase (EC 2.7.1.56), encoded by (1596__SBML_DOT2SBML_DOT__peg_._1781 and 1596__SBML_DOT2SBML_DOT__peg_._270) or 1596__SBML_DOT2SBML_DOT__peg_._1486.
- D-fructose-1-phosphate <-> Glycerone-phosphate + D-Glyceraldehyde in the cytosol. D-Fructose 1-phosphate D-glyceraldehyde-3-phosphate-lyase (EC 4.1.2.13), encoded by 1596__SBML_DOT2SBML_DOT__peg_._589.
- L-Rhamnulose 1-phosphate <-> Glycerone-phosphate + L-Lactaldehyde in the cytosol. L-Rhamnulose-1-phosphate lactaldehyde-lyase (EC 4.1.2.19), encoded by 1596__SBML_DOT2SBML_DOT__peg_._734.
- ATP + D-Glyceraldehyde <-> ADP + H+ + Glyceraldehyde3-phosphate in the cytosol. ATP:D-glyceraldehyde 3-phosphotransferase (EC 2.7.1.28), encoded by 1596__SBML_DOT2SBML_DOT__peg_._470.

Subsystem: Fructose and mannose metabolism